Cobalt/Exchange in Faecalibacterium prausnitzii
Subsystem of Faecalibacterium prausnitzii A2-165 (pvilaca/metabolicmodels), a genome-scale metabolic model of Faecalibacterium prausnitzii. It holds 1 reaction.

Boundary reactions, boundary, both ways: Co2+.